One subsystem of AGORA2 Streptococcus agalactiae BSU253, a genome-scale metabolic model of Streptococcus agalactiae BSU253, version 2.01: 11 reactions and 11 genes.

1. adenylsuccinate lyase, EC 4.3.2.2
   N6-(1,2-Dicarboxyethyl)-AMP <-> AMP + Fumarate  (cytosol)
   Genes: (WP_000893937.1 or SAG0098_RS112285) or (SAG0098_RS112285 or WP_000893937.1)

2. adenylosuccinate lyase, EC 4.3.2.2
   (S)-2-[5-Amino-1-(5-phospho-D-ribosyl)imidazole-4-carboxamido]succinate <-> 5-Amino-1-(5-Phospho-D-ribosyl)imidazole-4-carboxamide + Fumarate  (cytosol)
   Genes: (SAG0098_RS112285 or WP_000893937.1) or (WP_000893937.1 or SAG0098_RS112285)

3. Phosphoribosylaminoimidazolecarboxamide Formyltransferase, EC 2.1.2.3
   10-Formyltetrahydrofolate + 5-Amino-1-(5-Phospho-D-ribosyl)imidazole-4-carboxamide <-> 5-Formamido-1-(5-phospho-D-ribosyl)imidazole-4-carboxamide + 5,6,7,8-Tetrahydrofolate  (cytosol)
   Genes: 1105281.3.1433_12.peg

4. IMP Cyclohydrolase, EC 2.1.2.3, 3.5.4.10
   H2O + IMP <-> 5-Formamido-1-(5-phospho-D-ribosyl)imidazole-4-carboxamide  (cytosol)
   Genes: 1105281.3.1433_12.peg

5. Glutamine Phosphoribosyldiphosphate Amidotransferase, EC 2.4.2.14
   L-glutamine + H2O + 5-Phospho-alpha-D-ribose 1-diphosphate -> L-glutamate + Diphosphate + 5-Phospho-beta-D-ribosylamine  (cytosol)
   Genes: 1105281.3.1437.peg

6. phosphoribosylglycinamide synthetase, EC 6.3.4.13
   ATP + Glycine + 5-Phospho-beta-D-ribosylamine -> ADP + N1-(5-Phospho-D-ribosyl)glycinamide + H+ + phosphate  (cytosol)
   Genes: 1105281.3.1420.peg

7. phosphoribosylglycinamide formyltransferase, irreversible, EC 2.1.2.2
   10-Formyltetrahydrofolate + N1-(5-Phospho-D-ribosyl)glycinamide -> N2-Formyl-N1-(5-phospho-D-ribosyl)glycinamide + H+ + 5,6,7,8-Tetrahydrofolate  (cytosol)
   Genes: 1105281.3.1435_3.peg

8. Phosphoribosylformylglycinamidine Synthase, EC 6.3.5.3
   ATP + N2-Formyl-N1-(5-phospho-D-ribosyl)glycinamide + L-glutamine + H2O -> ADP + 2-(Formamido)-N1-(5-phospho-D-ribosyl)acetamidine + L-glutamate + H+ + phosphate  (cytosol)
   Genes: 1105281.3.1438_5_6.peg or 1105281.3.1438_5_6.peg

9. phosphoribosylaminoimidazole synthase, EC 6.3.3.1
   ATP + 2-(Formamido)-N1-(5-phospho-D-ribosyl)acetamidine -> ADP + 5-amino-1-(5-phospho-D-ribosyl)imidazole + 2 H+ + phosphate  (cytosol)
   Genes: 1105281.3.1436_8.peg

10. Phosphoribosylaminoimidazole carboxylase, EC 4.1.1.21
   5-amino-1-(5-phospho-D-ribosyl)imidazole + ATP + Bicarbonate -> 5-amino-1-(5-phospho-D-ribosyl)imidazole-4-carboxylate + ADP + H+ + phosphate  (cytosol)
   Genes: 1105281.3.1418_9.peg or 1105281.3.1419_22.peg

11. phosphoribosylaminoimidazolesuccinocarboxamide synthase, EC 6.3.2.6
   5-amino-1-(5-phospho-D-ribosyl)imidazole-4-carboxylate + L-aspartate + ATP -> (S)-2-[5-Amino-1-(5-phospho-D-ribosyl)imidazole-4-carboxamido]succinate + ADP + H+ + phosphate  (cytosol)
   Genes: 1105281.3.1439_10.peg

Genes: WP_000893937.1, SAG0098_RS112285, 1105281.3.1433_12.peg, 1105281.3.1418_9.peg, 1105281.3.1419_22.peg, 1105281.3.1435_3.peg, 1105281.3.1437.peg, 1105281.3.1420.peg, 1105281.3.1436_8.peg, 1105281.3.1439_10.peg, 1105281.3.1438_5_6.peg

Subsystem: Purine synthesis